carve_gram_Btheta (inestm28/BioinformaticsDissertation2022): Cysteine Metabolism
Organism: an organism or community that the file does not name
13 reactions and 27 genes.
The model file names no subsystems; reactions are grouped by the subsystem or pathway that their identifiers have in BiGG, VMH, KEGG or MetaCyc, so a group may be only a fragment of its pathway.

- 3-Sulfino-L-alanine + 2-Oxoglutarate + H+ ⇌ 3-Sulfinopyruvate + L-Glutamate in the cytosol. 3-sulfino-alanine transaminase (irreversible) (EC 2.6.1.1), no gene assigned.
- Cys Gly + H2O → L-Cysteine + Glycine in the cytosol. Alanyl aminopeptidase (cys-gly) (EC 3.4.11.1, 3.4.11.2, 3.4.11.23, 3.4.13.-, 3.4.13.18), encoded by WP_008764285.1 or WP_008766347.1 or WP_008767909.1 or (WP_008761263.1 and WP_011108453.1).
- L-Cysteine + H2O → Hydrogen sulfide + Ammonium + Pyruvate in the cytosol. Cysteine Desulfhydrase (EC 4.4.1.1, 4.4.1.28, 4.4.1.8), encoded by WP_008764891.1 or WP_011109125.1.
- O-Acetyl-L-serine + Hydrogen sulfide → Acetate + L-Cysteine + H+ in the cytosol. Cysteine synthase (EC 2.5.1.47, 2.5.1.65), encoded by WP_008767706.1 or WP_011108620.1.
- 2-Oxoglutarate + L-Cysteine → L-Glutamate + Mercaptopyruvate in the cytosol. Cysteine transaminase (EC 2.6.1.1, 2.6.1.3), encoded by WP_011108289.1 or WP_011108801.1.
- 3-Sulfino-L-alanine + 2-Oxoglutarate + H+ → 3-Sulfinopyruvate + L-Glutamate in the cytosol. ASPA2, encoded by WP_011108289.1.
- ATP + GTP + H2O + Sulfate → Adenosine 5'-phosphosulfate + GDP + Phosphate + Diphosphate in the cytosol. Sulfate adenyltransferase (EC 2.7.7.4), encoded by WP_008760694.1 or (WP_008760694.1 and WP_011107258.1).
- Adenosine 5'-phosphosulfate + ATP → ADP + H+ + 3'-Phosphoadenylyl sulfate in the cytosol. Adenylyl-sulfate kinase (EC 2.7.1.25), encoded by WP_011107257.1 or WP_011107258.1 or (WP_008760694.1 and WP_011107258.1).
- 3'-Phosphoadenylyl sulfate + Reduced thioredoxin → 2 H+ + Adenosine 3',5'-bisphosphate + Sulfite + Oxidized thioredoxin in the cytosol. Phosphoadenylyl-sulfate reductase (thioredoxin) (EC 1.8.4.8), encoded by WP_008759608.1 or WP_008760534.1 or WP_008761158.1 or WP_008762320.1 or WP_008762996.1 or WP_008766216.1 or WP_011108214.1.
- H2O + Adenosine 3',5'-bisphosphate → AMP + Phosphate in the cytosol. 3',5'-bisphosphate nucleotidase (EC 3.1.3.7, 3.1.3.97), encoded by WP_008764237.1 or WP_032813481.1.
- 5 H+ + 3 NADPH + Sulfite → 3 H2O + Hydrogen sulfide + 3 NADP+ in the cytosol. Sulfite reductase (NADPH2) (EC 1.8.1.2), encoded by WP_062694591.1.
- Acetyl-CoA + L-Serine ⇌ O-Acetyl-L-serine + CoA in the cytosol. Serine O-acetyltransferase (EC 2.3.1.30), encoded by WP_008762864.1 or WP_008765268.1 or WP_162303149.1.
- O-Acetyl-L-serine + Reduced thioredoxin + Thiosulfate → Acetate + L-Cysteine + H+ + Sulfite + Oxidized thioredoxin in the cytosol. Cysteine synthase  Thiosulfate (EC 2.5.1.47, 2.5.1.49, 4.2.99.8), no gene assigned.

Genes: WP_011107257.1, WP_011107258.1, WP_008760694.1, WP_008764285.1, WP_008766347.1, WP_008767909.1, WP_008761263.1, WP_011108453.1, WP_011108289.1, WP_008764237.1, WP_032813481.1, WP_008764891.1, WP_011109125.1, WP_008767706.1, WP_011108620.1, WP_011108801.1, WP_008759608.1, WP_008760534.1, WP_008761158.1, WP_008762320.1, WP_008762996.1, WP_008766216.1, WP_011108214.1, WP_008762864.1, WP_008765268.1, WP_162303149.1, WP_062694591.1